Cardiolipin Biosynthesis CL(14:0/15:1(9Z)/15:1(9Z)/22:1(11Z)) (SMP0008041, PW008899)

Organism: Saccharomyces cerevisiae
Category: Metabolite Pathway / Metabolic

Summary
The biosynthesis of cardiolipin (CL) begins in the endoplasmic reticulum. Glycerone phosphate interacts with an NADPH resulting in the release of NADP and glycerol 3-phosphate. Glycerol 3-phosphate reacts with glycerol-3-phosphate O-acyltransferase resulting in the release of 1-acyl-sn-glycerol 3-phosphate (lysophosphatidic acid or LysoPA). The resulting compound reacts with an acyl-CoA via lysophosphatidate acyltransferase, resulting in the release of a phosphatidic acid (PA or 1,2-diacyl-sn-glycerol 3-phosphate). Phosphatidic acid is transported to the mitochondrial outer membrane. Once in, it gets transported into the mitochondrial inner membrane. The phosphatidic acid reacts with cytidine triphosphate through a phosphatidate cytidyltransferase resulting in the release of a CDP-diacylglycerol (CDP-DG). The resulting compound reacts with a glycerol 3-phosphate through a CDP-diacylglycerol-glycerol-3-phosphate 3-phosphatidyltransferase resulting in the release of cytidine monophosphate and phosphatidylglycerophosphate (PGP). PGP reacts with phosphatidylglycerophosphatase GEP4 resulting in the release of phosphatidylglycerol (PG). PG reacts with a CDP-DG through a cardiolipin synthase resulting in the release of CL and cytidine monophosphate. Cardiolipin remodelling begins with the removal of an acyl chain to form 1-monolysocardiolipin (1-MLCL) via the lipase Cld1p. This is followed by the enzyme Taz1p transferring an acyl chain from a phospholipid (e.g. phosphatidylcholine) to reform cardiolipin.

Steps
1. Hydrogen Ion + Glycerone phosphate + NADPH => NADP + Glycerol 3-phosphate
2. (2E)-Hexadecenoyl-CoA + Glycerol 3-phosphate => Coenzyme A + 1-palmitoylglycerol 3-phosphate; enzyme: Glycerol-3-phosphate O-acyltransferase (GPT2, SCT1)
3. Palmityl-CoA + 1-palmitoylglycerol 3-phosphate => Coenzyme A + PA(14:0/15:1(9Z)); enzyme: oleoyl-CoA: lysophosphatidate acyltransferase (LOA1, ALE1, TGL4, SLC1, TGL5)
4. Transport: PA(14:0/15:1(9Z)) [Mitochondrial Outer Membrane] => PA(14:0/15:1(9Z)) [Inner Membrane]; transporter: Ups1/Mdm35p heterodimer (UPS1, MDM35)
5. Transport: PA(14:0/15:1(9Z)) [Endoplasmic Reticulum] => PA(14:0/15:1(9Z)) [Mitochondrial Outer Membrane]; transporter: ERMES COMPLEX (MMM1, MDM12, MDM10, MDM34)
6. Cytidine triphosphate + PA(14:0/15:1(9Z)) + Hydrogen Ion => CDP-DG(14:0/15:1(9Z)) + Pyrophosphate; enzyme: Phosphatidate cytidylyltransferase (CDS1, TAM41); EC 2.7.7.41
7. CDP-DG(14:0/15:1(9Z)) + Glycerol 3-phosphate => Cytidine monophosphate + PGP(16:0/16:0) + Hydrogen Ion; enzyme: CDP-diacylglycerol--glycerol-3-phosphate 3-phosphatidyltransferase (PGS1); EC 2.7.8.5
8. Water + PGP(16:0/16:0) => PG(16:0/16:0) + Phosphate; enzyme: Phosphatidylglycerophosphatase GEP4, mitochondrial (GEP4); EC 3.1.3.27
9. PG(16:0/16:0) + CDP-DG(16:0/16:0) => Cytidine monophosphate + Hydrogen Ion + CL(14:0/15:1(9Z)/15:1(9Z)/22:1(11Z)); enzyme: Cardiolipin synthase (CMP-forming) (CRD1); EC 2.7.8.41
10. CL(14:0/15:1(9Z)/15:1(9Z)/22:1(11Z)) => CL(14:0/15:1(9Z)/15:1(9Z)/22:1(11Z)) (the change is not specified)
11. CL(14:0/15:1(9Z)/15:1(9Z)/22:1(11Z)) => 1-MLCL(0:0/14:0/15:1(9Z)/15:1(9Z)); enzyme: lipase Cldp1 (CENPK1137D_3078)
12. 1-MLCL(0:0/14:0/15:1(9Z)/15:1(9Z)) => 2-MLCL(14:0/15:1(9Z)/15:1(9Z)/0:0)
13. 2-MLCL(14:0/15:1(9Z)/15:1(9Z)/0:0) => 2-MLCL(14:0/15:1(9Z)/15:1(9Z)/0:0) (the change is not specified)
14. 2-MLCL(14:0/15:1(9Z)/15:1(9Z)/0:0) => CL(14:0/15:1(9Z)/15:1(9Z)/22:1(11Z)); enzyme: transacylase Taz1p (CENPK1137D_1833)

Proteins
Glycerol-3-phosphate O-acyltransferase 2 (GPT2, P36148); Glycerol-3-phosphate O-acyltransferase 1 (SCT1, P32784); acyl-CoA:lyso-phospholipid acyltransferase (ALE1, Q08548); Probable 1-acyl-sn-glycerol-3-phosphate acyltransferase (SLC1, P33333); Lipase 4 (TGL4, P36165); Lysophosphatidic acid:oleoyl-CoA acyltransferase 1 (LOA1, Q06508); Lipase 5 (TGL5, Q12043); CDP-diacylglycerol--glycerol-3-phosphate 3-phosphatidyltransferase (PGS1, P25578); Phosphatidate cytidylyltransferase, mitochondrial (TAM41, P53230); Phosphatidylglycerophosphatase GEP4, mitochondrial (GEP4, P38812); Protein UPS1, mitochondrial (UPS1, Q05776); Mitochondrial distribution and morphology protein 34 (MDM34, P53083); Phosphatidate cytidylyltransferase (CDS1, P38221); Mitochondrial distribution and morphology protein 35 (MDM35, O60200); Maintenance of mitochondrial morphology protein 1 (MMM1, P41800); Mitochondrial distribution and morphology protein 10 (MDM10, P18409); Mitochondrial distribution and morphology protein 12 (MDM12, Q92328); Cardiolipin synthase (CMP-forming) (CRD1, Q07560); lipase Cldp1 (CENPK1137D_3078, N1P9W4); transacylase Taz1p (CENPK1137D_1833, N1NWI7)

Metabolites
(2E)-Hexadecenoyl-CoA; 1-MLCL(0:0/14:0/15:1(9Z)/15:1(9Z)); 1-palmitoylglycerol 3-phosphate; 2-MLCL(14:0/15:1(9Z)/15:1(9Z)/0:0); CDP-DG(14:0/15:1(9Z)); CDP-DG(16:0/16:0); CL(14:0/15:1(9Z)/15:1(9Z)/22:1(11Z)); Coenzyme A; Cytidine monophosphate; Cytidine triphosphate; Glycerol 3-phosphate; Glycerone phosphate; Hydrogen Ion; NADP; NADPH; PA(14:0/15:1(9Z)); PG(16:0/16:0); PGP(16:0/16:0); Palmityl-CoA; Phosphate; Pyrophosphate; Water

References
PMID 8196651, PMID 7961476, PMID 15210723, PMID 7476212, PMID 8789261, PMID 9169874, PMID 11544256, PMID 8196765, PMID 24374639, PMID 7608137, PMID 1332308, PMID 8972579, PMID 8203164